AGORA2 Staphylococcus aureus subsp aureus WBG10049: Pyruvate metabolism
Organism: Staphylococcus aureus subsp aureus WBG10049
21 reactions and 25 genes.

1. aldehyde dehydrogenase (aminoacetaldehyde, nad[c]) (AACGLYDH), EC 1.2.1.3
   Aminoacetaldehyde + H2O + NAD+ ⇌ Glycine + 2 H+ + NADH  (cytosol)
   Genes: SAXG_RS13660 or SAXG_RS14335

2. acetoin dehydrogenase (ACTD), EC 1.1.1.5
   (R)-Acetoin + NAD+ → Diacetyl + H+ + NADH  (cytosol)
   Genes: SAXG_RS17640

3. 2-Oxogluterate synthase (AKGS), EC 1.2.4.2, 1.8.1.4, 2.3.1.61
   CO2 + NADH + Succinyl-CoA → 2-Oxoglutarate + CoA + NAD+  (cytosol)
   Genes: SAXG_RS10810 or SAXG_RS10805

4. alcohol dehydrogenase (glycerol) (ALCD19), EC 1.1.1.1
   D-Glyceraldehyde + H+ + NADH ⇌ Glycerol + NAD+  (cytosol)
   Genes: SAXG_RS17750 or SAXG_RS07145

5. Dihydroxyacetone phosphotransferase (DHAPT), EC 2.7.1.121
   glycerone + Phosphoenolpyruvate → Dihydroxyacetone phosphate + Pyruvate  (cytosol)
   Genes: SAXG_RS07375 or SAXG_RS07375 or SAXG_RS07370 or SAXG_RS07365

6. D-Lactate Dehydrogenase (LDH_D), EC 1.1.1.28
   D-lactate + NAD+ ⇌ H+ + NADH + Pyruvate  (cytosol)
   Genes: SAXG_RS16275 or SAXG_RS16450

7. pyruvate formate lyase (PFL), EC 2.3.1.54
   CoA + Pyruvate → Acetyl-CoA + Formate  (cytosol)
   Genes: SAXG_RS18085 or SAXG_RS18090

8. acetaldehyde dehydrogenase (acetylating) (ACALD), EC 1.2.1.10
   Acetaldehyde + CoA + NAD+ ⇌ Acetyl-CoA + H+ + NADH  (cytosol)
   Genes: SAXG_RS17750

9. Acetyl-CoA:carbon-dioxide ligase (ADP-forming) (ACCOACL), EC 6.4.1.2
   Acetyl-CoA + Carboxybiotin-carboxyl-carrier protein → Holocarboxylase (biotin covalent bound to Lys residue of apoC) + Malonyl-CoA  (cytosol)
   Genes: SAXG_RS12425 and SAXG_RS12430

10. phosphotransacetylase (PTAr), EC 2.3.1.8
   Acetyl-CoA + phosphate ⇌ Acetyl phosphate + CoA  (cytosol)
   Genes: SAXG_RS07055

11. acetate kinase (ACKr), EC 2.7.2.1
   Acetate + ATP ⇌ Acetyl phosphate + ADP  (cytosol)
   Genes: SAXG_RS12480

12. pyruvate oxidase (POX), EC 1.2.2.2
   H2O + Pyruvate + Ubiquinone-8 → Acetate + CO2 + Ubiquinol-8  (cytosol)
   Genes: SAXG_RS16350 or SAXG_RS16350

13. pyruvate decarboxylase (PYRDC), EC 4.1.1.1
   H+ + Pyruvate → Acetaldehyde + CO2  (cytosol)
   Genes: SAXG_RS17945

14. Hydroxyacylglutathione Hydrolase (GLYOX), EC 3.1.2.6
   H2O + (R)-S-lactoylglutathionate(1-) → Reduced glutathione + H+ + D-lactate  (cytosol)
   Genes: SAXG_RS11725

15. D-Lactate dehydrogenase irreversible (D_LACD), EC 1.1.2.4, 1.1.2.5
   2 Ferricytochrome c + D-lactate → 2 Ferrocytochrome C + 2 H+ + Pyruvate  (cytosol)
   Genes: SAXG_RS16275 or SAXG_RS16450

16. D-lactate dehydrogenase (LDH_D2), EC 1.1.2.4
   D-lactate + Ubiquinone-8 → Pyruvate + Ubiquinol-8  (cytosol)
   Genes: SAXG_RS16275 or SAXG_RS16450

17. Lactaldehyde Dehydrogenase (LCADi), EC 1.2.1.22
   H2O + (S)-lactaldehyde + NAD+ → 2 H+ + L-lactate + NADH  (cytosol)
   Genes: SAXG_RS17845

18. L-Lactate dehydrogenase, irreversible (L_LACD)
   2 Ferricytochrome c + L-lactate → 2 Ferrocytochrome C + 2 H+ + Pyruvate  (cytosol)
   Genes: SAXG_RS16645 or SAXG_RS18170

19. L-Lactate dehydrogenase (ubiquinone) (L_LACD2), EC 1.1.2.3
   L-lactate + Ubiquinone-8 → Pyruvate + Ubiquinol-8  (cytosol)
   Genes: SAXG_RS18170 or SAXG_RS16645

20. L-Lactate dehydrogenase (menaquinone) (L_LACD3), EC 1.1.2.3
   L-lactate + Menaquinone 8 → Menaquinol 8 + Pyruvate  (cytosol)
   Genes: SAXG_RS18170 or SAXG_RS16645

21. Malic Enzyme (NADP) (ME2), EC 1.1.1.40
   L-malate + NADP+ → CO2 + NADPH + Pyruvate  (cytosol)
   Genes: SAXG_RS12435

Genes: SAXG_RS13660, SAXG_RS14335, SAXG_RS17750, SAXG_RS12425, SAXG_RS12430, SAXG_RS12480, SAXG_RS17640, SAXG_RS10810, SAXG_RS10805, SAXG_RS07145, SAXG_RS07375, SAXG_RS07370, SAXG_RS07365, SAXG_RS16275, SAXG_RS16450, SAXG_RS11725, SAXG_RS17845, SAXG_RS16645, SAXG_RS18170, SAXG_RS12435, SAXG_RS18085, SAXG_RS18090, SAXG_RS16350, SAXG_RS07055, SAXG_RS17945